Gut microbiome atlas model msp_1035: Sphingolipid metabolism
Organism: Mobilibacterium timonense (metagenomic species pangenome msp_1035)
4 reactions.
The model file names no subsystems; reactions are grouped by the subsystem or pathway that their identifiers have in BiGG, VMH, KEGG or MetaCyc, so a group may be only a fragment of its pathway.

1. beta-D-Galactosyl-1,4-beta-D-glucosylceramide galactohydrolase (rxn02409), EC 3.2.1.23
   H2O + LacCer → beta D-Galactose + Glucocerebroside  (cytosol)

2. Acylneuraminyl hydrolase (rxn02821), EC 3.2.1.18
   H2O + GM4 → Neu5Ac + Cerebroside  (cytosol)

3. beta-D-Galactosyl-1,4-beta-D-glucosylceramide galactohydrolase (rxn11567), EC 3.2.1.23
   H2O + LacCer → Galactose + Glucocerebroside  (cytosol)

4. Digalactosylceramide galactohydrolase (rxn11587), EC 3.2.1.22
   H2O + Digalactosylceramide → Galactose + Cerebroside  (cytosol)